Path2Models BMID000000140378: Glycolysis / Gluconeogenesis
Organism: Rhizobium leguminosarum bv. trifolii (strain WSM2304)
42 reactions and 107 genes.
The model assigns no subsystems; reactions are grouped by the KEGG pathway of their KEGG reaction, so a group may be only a fragment of its pathway. Arrows are two-way because the pipeline did not curate directions.

1. D-fructose-1,6-bisphosphate D-glyceraldehyde-3-phosphate-lyase (glycerone-phosphate-forming) (MNXR2184_i), EC 4.1.2.13
   D-fructofuranose 1,6-bisphosphate(4-) <=> D-glyceraldehyde 3-phosphate + glycerone phosphate  (intracellular)
   Genes: Rleg2_3242 or Rleg2_5482 or MetaCyc_GJB3_5377_MONOMER or MetaCyc_GJB3_3287_MONOMER
   KEGG R01068, R01070

2. D-glyceraldehyde-3-phosphate:NAD+ oxidoreductase (phosphorylating) (MNXR2549_i), EC 1.2.1.12, 1.2.1.13, 1.2.1.59
   H(+) + NADH(2-) + 3-phosphonato-D-glyceroyl phosphate(4-) <=> D-glyceraldehyde 3-phosphate + NAD(+) + phosphate  (intracellular)
   Genes: Rleg2_3237 or MetaCyc_GJB3_3282_MONOMER
   KEGG R01061

3. D-glyceraldehyde-3-phosphate aldose-ketose-isomerase (MNXR5115_i), EC 5.3.1.1
   glycerone phosphate <=> D-glyceraldehyde 3-phosphate  (intracellular)
   Genes: Rleg2_1834 or Rleg2_4651 or MetaCyc_GJB3_1864_MONOMER or MetaCyc_GJB3_4717_MONOMER
   KEGG R01015

4. D-glyceraldehyde-3-phosphate:NADP+ oxidoreductase (phosphorylating) (MNXR2550_i), EC 1.2.1.13, 1.2.1.59
   H(+) + 3-phosphonato-D-glyceroyl phosphate(4-) + NADPH <=> NADP(+) + D-glyceraldehyde 3-phosphate + phosphate  (intracellular)
   Genes: Rleg2_3237
   KEGG R01063

5. D-glyceraldehyde-3-phosphate:ferredoxin oxidoreductase (MNXR8399_i), EC 1.2.7.5, 1.2.7.6
   2 H(+) + 3-phospho-D-glycerate + 2 reduced ferredoxin <=> 2 oxidized ferredoxin + H2O + D-glyceraldehyde 3-phosphate  (intracellular)
   KEGG R07159

6. pyruvate:ferredoxin 2-oxidoreductase (CoA-acetylating) (MNXR56605_i), EC 1.2.7.-, 1.2.7.1
   H(+) + CO(2) + reduced ferredoxin + acetyl-CoA(4-) <=> CoA + oxidized ferredoxin + pyruvate  (intracellular)
   Genes: Rleg2_1603 or Rleg2_1604 or Rleg2_1605 or Rleg2_1608 or Rleg2_3674 or Rleg2_4388
   KEGG R01196

7. pyruvate:thiamin diphosphate acetaldehydetransferase (decarboxylating) (MNXR59103_i), EC 1.2.4.1, 2.2.1.6, 4.1.1.1
   H(+) + H(+) + pyruvate + Thiamine diphosphate <=> CO(2) + 2-Hydroxyethyl-ThPP  (intracellular)
   Genes: Rleg2_1603 or Rleg2_1604 or Rleg2_2531 or Rleg2_2532 or Rleg2_2625 or Rleg2_5385 or Rleg2_1605 or Rleg2_1608 or Rleg2_3674 or Rleg2_4388 or MetaCyc_GJB3_1630_MONOMER or MetaCyc_GJB3_1631_MONOMER
   KEGG R00014

8. R03270 (MNXR59470_i), EC 1.2.4.1
   H(+) + [Dihydrolipoyllysine-residue acetyltransferase] S-acetyldihydrolipoyllysine + Thiamine diphosphate <=> 2-Hydroxyethyl-ThPP + Enzyme N6-(lipoyl)lysine  (intracellular)
   Genes: Rleg2_1603 or Rleg2_1604 or Rleg2_1605 or Rleg2_1608 or Rleg2_3674 or Rleg2_4388
   KEGG R03270

9. enzyme N6-(dihydrolipoyl)lysine:NAD+ oxidoreductase (MNXR60456_i), EC 1.8.1.4
   H(+) + NADH(2-) + Enzyme N6-(lipoyl)lysine <=> dihydrolipoylprotein + NAD(+)  (intracellular)
   Genes: Rleg2_1608 or Rleg2_3674 or Rleg2_4388 or Rleg2_3679 or Rleg2_3681 or Rleg2_4385 or Rleg2_4386 or Rleg2_4387 or Rleg2_1603 or Rleg2_1604 or Rleg2_1605
   KEGG R07618

10. acetyl-CoA:enzyme N6-(dihydrolipoyl)lysine S-acetyltransferase (MNXR15075_i), EC 2.3.1.12
   dihydrolipoylprotein + acetyl-CoA(4-) <=> CoA + [Dihydrolipoyllysine-residue acetyltransferase] S-acetyldihydrolipoyllysine  (intracellular)
   Genes: Rleg2_1605 or Rleg2_1603 or Rleg2_1604 or Rleg2_1608 or Rleg2_3674 or Rleg2_4388
   KEGG R02569

11. Acetaldehyde:NAD+ oxidoreductase (MNXR657_i), EC 1.17.1.4, 1.2.1.18, 1.2.1.19, 1.2.1.21, 1.2.1.22, 1.2.1.24, 1.2.1.28, 1.2.1.3, 1.2.1.31, 1.2.1.32, 1.2.1.36, 1.2.1.39, 1.2.1.41, 1.2.1.46, 1.2.1.47, 1.2.1.48, 1.2.1.5, 1.2.1.69, 1.2.1.8, 1.5.1.12
   H2O + acetaldehyde + NAD(+) <=> 2 H(+) + NADH(2-) + acetate  (intracellular)
   Genes: Rleg2_2910 or Rleg2_3506 or Rleg2_3784 or Rleg2_4997 or Rleg2_5299 or Rleg2_5505 or Rleg2_5587 or MetaCyc_GJB3_6180_MONOMER or MetaCyc_GJB3_6377_MONOMER or MetaCyc_GJB3_6413_MONOMER or MetaCyc_GJB3_4486_MONOMER or MetaCyc_GJB3_4498_MONOMER or MetaCyc_GJB3_4523_MONOMER or MetaCyc_GJB3_4910_MONOMER or MetaCyc_GJB3_4951_MONOMER or MetaCyc_GJB3_4958_MONOMER or MetaCyc_GJB3_4970_MONOMER or MetaCyc_GJB3_5027_MONOMER or MetaCyc_GJB3_5064_MONOMER or MetaCyc_GJB3_5129_MONOMER or MetaCyc_GJB3_5346_MONOMER or MetaCyc_GJB3_5366_MONOMER or MetaCyc_GJB3_5477_MONOMER or MetaCyc_GJB3_5567_MONOMER or MetaCyc_GJB3_5572_MONOMER or MetaCyc_GJB3_5654_MONOMER or MetaCyc_GJB3_1396_MONOMER or MetaCyc_GJB3_2667_MONOMER or MetaCyc_GJB3_2946_MONOMER or MetaCyc_GJB3_3552_MONOMER or MetaCyc_GJB3_3839_MONOMER
   KEGG R00710

12. Acetate:CoA ligase (AMP-forming) (MNXR453_i), EC 6.2.1.1
   diphosphate(3-) + AMP + acetyl-CoA(4-) <=> CoA + acetate + ATP  (intracellular)
   Genes: Rleg2_3543 or Rleg2_3920 or Rleg2_6131 or MetaCyc_GJB3_3976_MONOMER
   KEGG R00235

13. Acetaldehyde:NADP+ oxidoreductase (MNXR658_i), EC 1.2.1.3, 1.2.1.4, 1.2.1.5
   H2O + NADP(+) + acetaldehyde <=> 2 H(+) + acetate + NADPH  (intracellular)
   Genes: Rleg2_2910 or Rleg2_3506 or Rleg2_3784 or Rleg2_4997 or Rleg2_5299 or Rleg2_5505 or Rleg2_5587
   KEGG R00711

14. Acetate:CoA ligase (ADP-forming) (MNXR9724_i), EC 6.2.1.13
   CoA + acetate + ATP <=> acetyl-CoA(4-) + ADP + phosphate  (intracellular)
   Genes: Rleg2_3543 or Rleg2_3920 or Rleg2_6131 or MetaCyc_GJB3_3976_MONOMER
   KEGG R00229

15. ethanol:NAD+ oxidoreductase (MNXR648_i), EC 1.1.1.1, 1.1.1.6, 1.1.1.71, 1.1.1.78
   H(+) + NADH(2-) + acetaldehyde <=> ethanol + NAD(+)  (intracellular)
   Genes: Rleg2_0831 or Rleg2_1875 or Rleg2_2113 or Rleg2_4918 or Rleg2_4957 or MetaCyc_GJB3_4969_MONOMER
   KEGG R00754

16. Ethanol:NADP+ oxidoreductase (MNXR649_i), EC 1.1.1.1, 1.1.1.184, 1.1.1.191, 1.1.1.2, 1.1.1.21, 1.1.1.215, 1.1.1.263, 1.1.1.265, 1.1.1.283, 1.1.1.71, 1.1.1.72, 1.1.1.79, 1.1.1.91
   H(+) + NADPH + acetaldehyde <=> ethanol + NADP(+)  (intracellular)
   Genes: Rleg2_0831 or Rleg2_1875 or Rleg2_2113 or Rleg2_4918 or Rleg2_4957
   KEGG R00746

17. ethanol:cytochrome c oxidoreductase (MNXR59803_i), EC 1.1.2.8
   2 H(+) + 2 ferrocytochrome c + acetaldehyde <=> 2 ferricytochrome c + ethanol  (intracellular)
   Genes: Rleg2_0831 or Rleg2_1875 or Rleg2_2113 or Rleg2_4918 or Rleg2_4957
   KEGG R05198

18. ethanol:cytochrome c oxidoreductase (MNXR61040_i), EC 1.1.2.7
   2 H(+) + 2 a reduced cytochrome cL + acetaldehyde <=> ethanol + 2 Cytochrome cL  (intracellular)
   Genes: Rleg2_0831 or Rleg2_1875 or Rleg2_2113 or Rleg2_4918 or Rleg2_4957
   KEGG R09127

19. (S)-Lactate:NAD+ oxidoreductase (MNXR3215_i), EC 1.1.1.27
   H(+) + NADH(2-) + pyruvate <=> (S)-lactate + NAD(+)  (intracellular)
   Genes: Rleg2_0068 or Rleg2_2875 or Rleg2_4469 or MetaCyc_GJB3_6453_MONOMER or MetaCyc_GJB3_4924_MONOMER or MetaCyc_GJB3_5479_MONOMER
   KEGG R00703

20. ATP:oxaloacetate carboxy-lyase (transphosphorylating;phosphoenolpyruvate-forming) (MNXR4383_i), EC 4.1.1.49
   CO(2) + ADP + phosphoenolpyruvate <=> ATP + oxaloacetate  (intracellular)
   Genes: Rleg2_3970 or MetaCyc_GJB3_4026_MONOMER
   KEGG R00341

21. GTP:oxaloacetate carboxy-lyase (adding GTP;phosphoenolpyruvate-forming) (MNXR55831_i), EC 4.1.1.32
   H(+) + oxaloacetate + GTP <=> CO(2) + GDP(2-) + phosphoenolpyruvate  (intracellular)
   Genes: Rleg2_3970
   KEGG R00431

22. ITP:oxaloacetate carboxy-lyase (adding ITP; phosphoenolpyruvate-forming) (MNXR57656_i), EC 4.1.1.32, 4.1.1.49
   H(+) + CO(2) + phosphoenolpyruvate + IDP <=> ITP(3-) + oxaloacetate  (intracellular)
   Genes: Rleg2_3970
   KEGG R00726

23. ATP:pyruvate 2-O-phosphotransferase (MNXR4545_i), EC 2.7.1.40
   pyruvate + ATP <=> H(+) + ADP + phosphoenolpyruvate  (intracellular)
   Genes: Rleg2_3289 or Rleg2_1079 or MetaCyc_GJB3_3334_MONOMER
   KEGG R00200

24. 2-phospho-D-glycerate hydro-lyase (phosphoenolpyruvate-forming) (MNXR1898_i), EC 4.2.1.11
   H2O + phosphoenolpyruvate <=> 2-phospho-D-glycerate  (intracellular)
   Genes: Rleg2_1601 or MetaCyc_GJB3_1628_MONOMER
   KEGG R00658

25. 2-Phospho-D-glycerate 2,3-phosphomutase (MNXR4195_i), EC 5.4.2.1, 5.4.2.4
   3-phospho-D-glycerate <=> 2-phospho-D-glycerate  (intracellular)
   Genes: Rleg2_0541 or Rleg2_0590 or Rleg2_1988 or Rleg2_4126 or MetaCyc_GJB3_548_MONOMER or MetaCyc_GJB3_597_MONOMER or MetaCyc_GJB3_2019_MONOMER or MetaCyc_GJB3_3218_MONOMER or MetaCyc_GJB3_4190_MONOMER or MetaCyc_GJB3_4392_MONOMER
   KEGG R01518

26. ADP:D-fructose-6-phosphate 1-phosphotransferase (MNXR39702_i), EC 2.7.1.146
   H(+) + AMP + D-fructofuranose 1,6-bisphosphate(4-) <=> ADP + beta-D-fructofuranose 6-phosphate(2-)  (intracellular)
   Genes: Rleg2_4979 or MetaCyc_GJB3_5046_MONOMER
   KEGG R05805, R09084

27. alpha-D-Glucose 6-phosphate ketol-isomerase (MNXR35757_i), EC 5.3.1.9
   beta-D-fructofuranose 6-phosphate(2-) <=> alpha-D-glucose 6-phosphate(2-)  (intracellular)
   Genes: Rleg2_0137 or Rleg2_3842 or MetaCyc_GJB3_138_MONOMER or MetaCyc_GJB3_3897_MONOMER
   KEGG R02740

28. alpha-D-Glucose 1-phosphate 1,6-phosphomutase (MNXR34277_i), EC 5.4.2.10, 5.4.2.2, 5.4.2.5, 5.4.2.6, 5.4.2.8
   alpha-D-glucose 6-phosphate(2-) <=> alpha-D-glucose 1-phosphate(2-)  (intracellular)
   Genes: Rleg2_3351 or MetaCyc_GJB3_3030_MONOMER or MetaCyc_GJB3_3397_MONOMER
   KEGG R00959

29. alpha-D-Glucose 6-phosphate ketol-isomerase (MNXR6501_i), EC 5.1.3.15, 5.3.1.9
   alpha-D-glucose 6-phosphate(2-) <=> beta-D-glucose 6-phosphate(2-)  (intracellular)
   Genes: Rleg2_0137 or Rleg2_3842
   KEGG R02739

30. D-glucose-6-phosphate aldose-ketose-isomerase (MNXR31472_i), EC 5.3.1.9
   beta-D-fructofuranose 6-phosphate(2-) <=> beta-D-glucose 6-phosphate(2-)  (intracellular)
   Genes: Rleg2_0137 or Rleg2_3842 or MetaCyc_GJB3_138_MONOMER or MetaCyc_GJB3_3897_MONOMER
   KEGG R00771, R03321

31. ATP:beta-D-glucose 6-phosphotransferase (MNXR5673_i), EC 2.7.1.1, 2.7.1.2
   H(+) + beta-D-glucose 6-phosphate(2-) + ADP <=> beta-D-glucose + ATP  (intracellular)
   Genes: Rleg2_4129 or Rleg2_5489 or Rleg2_4979 or MetaCyc_GJB3_4193_MONOMER
   KEGG R01600

32. D-glucose 1-epimerase (MNXR6549_i), EC 5.1.3.3
   beta-D-glucose <=> alpha-D-glucose  (intracellular)
   Genes: Rleg2_3804
   KEGG R01602

33. ATP:alpha-D-glucose 6-phosphotransferase (MNXR14890_i), EC 2.7.1.1, 2.7.1.2
   H(+) + alpha-D-glucose 6-phosphate(2-) + ADP <=> ATP + alpha-D-glucose  (intracellular)
   Genes: Rleg2_4129 or Rleg2_5489 or Rleg2_4979
   KEGG R01786

34. ADP:D-glucose 6-phosphotransferase (MNXR18584_i), EC 2.7.1.147
   H(+) + AMP + alpha-D-glucose 6-phosphate(2-) <=> ADP + alpha-D-glucose  (intracellular)
   Genes: Rleg2_4979 or Rleg2_4129 or Rleg2_5489
   KEGG R09085

35. alpha-D-Glucose 6-phosphate phosphohydrolase (MNXR14892_i), EC 3.1.3.9
   H2O + alpha-D-glucose 6-phosphate(2-) <=> phosphate + alpha-D-glucose  (intracellular)
   Genes: Rleg2_4129 or Rleg2_4979 or Rleg2_5489
   KEGG R01788

36. Polyphosphate:D-glucose 6-phosphotransferase (MNXR14977_i), EC 2.7.1.63
   an oligophosphate + alpha-D-glucose <=> an oligophosphate + alpha-D-glucose 6-phosphate(2-)  (intracellular)
   Genes: Rleg2_4129 or Rleg2_4979 or Rleg2_5489
   KEGG R02189

37. Polyphosphate:D-glucose 6-phosphotransferase (MNXR14975_i), EC 2.7.1.63
   beta-D-glucose + an oligophosphate <=> an oligophosphate + beta-D-glucose 6-phosphate(2-)  (intracellular)
   Genes: Rleg2_4129 or Rleg2_4979 or Rleg2_5489
   KEGG R02187

38. ADP:D-glucose 6-phosphotransferase (MNXR18585_i), EC 2.7.1.147
   H(+) + AMP + beta-D-glucose 6-phosphate(2-) <=> beta-D-glucose + ADP  (intracellular)
   Genes: Rleg2_4979 or Rleg2_4129 or Rleg2_5489
   KEGG R09086

39. ATP:D-fructose-6-phosphate 1-phosphotransferase (MNXR39694_i), EC 2.7.1.11
   H(+) + D-fructofuranose 1,6-bisphosphate(4-) + ADP <=> ATP + beta-D-fructofuranose 6-phosphate(2-)  (intracellular)
   Genes: Rleg2_4979 or MetaCyc_GJB3_2644_MONOMER
   KEGG R00756, R04779

40. D-Fructose-1,6-bisphosphate 1-phosphohydrolase (MNXR39683_i), EC 3.1.3.11
   H2O + D-fructofuranose 1,6-bisphosphate(4-) <=> beta-D-fructofuranose 6-phosphate(2-) + phosphate  (intracellular)
   Genes: Rleg2_4979
   KEGG R00762, R04780

41. 3-phospho-D-glycerate 1,2-phosphomutase (MNXR1775_i), EC 5.4.2.1, 5.4.2.4
   H(+) + 2,3-bisphosphonato-D-glycerate(5-) <=> 3-phosphonato-D-glyceroyl phosphate(4-)  (intracellular)
   Genes: MetaCyc_GJB3_4190_MONOMER
   KEGG R01662

42. ATP:3-phospho-D-glycerate 1-phosphotransferase (MNXR4189_i), EC 2.7.2.3
   3-phosphonato-D-glyceroyl phosphate(4-) + ADP <=> 3-phospho-D-glycerate + ATP  (intracellular)
   Genes: Rleg2_3241 or MetaCyc_GJB3_3286_MONOMER
   KEGG R01512